AGORA2 Fusobacterium nucleatum subsp animalis D11: Glyoxylate and dicarboxylate metabolism
Organism: Fusobacterium nucleatum subsp animalis D11
3 reactions.

1. formamidase (FORAMD), EC 3.5.1.49
   Formamide + Water -> Formate + Ammonium  (cytosol)

2. Glycolaldehyde Dehydrogenase (GCALDD), EC 1.2.1.21
   glycolaldehyde + Water + Nicotinamide adenine dinucleotide -> glycolate + 2 proton + Nicotinamide adenine dinucleotide - reduced  (cytosol)

3. Glycolate dehydrogenase (NAD) (GLYCLTDxr), EC 1.1.1.26
   glycolate + Nicotinamide adenine dinucleotide <-> glyoxylate + proton + Nicotinamide adenine dinucleotide - reduced  (cytosol)